# Metabolic pathways - Methylomonas sp. LL1 (part 6 of 6)
KEGG pathway mell01100
Organism: Methylomonas sp. LL1 (Prokaryotes > Bacteria > other Gammaproteobacteria > Methylomonas)
The steps and any description are KEGG's general ones. This genome's genes are matched to them by orthology.

Further reactions
  5,10-Methenyltetrahydromethanopterin <=> 5,10-Methylenetetrahydromethanopterin. 5,10-Methylenetetrahydromethanopterin + NADP+ <=> 5,10-Methenyltetrahydromethanopterin + NADPH (R08059, EC 1.5.1.-). Catalysed by methylenetetrahydrofolate/methylenetetrahydromethanopterin dehydrogenase (NADP+): IVG45_03000; methylene-tetrahydromethanopterin dehydrogenase: IVG45_01225, IVG45_01230.
  4-Guanidinobutanamide <=> 4-Guanidinobutanoate. 4-Guanidinobutanamide + H2O <=> 4-Guanidinobutanoate + Ammonia (R03180, EC 3.5.1.4). Catalysed by amidase: IVG45_05680.
  D-Arginine <=> 5-Guanidino-2-oxopentanoate. D-Arginine + 2-Oxo acid <=> 5-Guanidino-2-oxopentanoate + D-Amino acid (R02924, EC 2.6.1.21). Catalysed by D-alanine transaminase: IVG45_08750.
  Indole <=> L-Tryptophan. L-Serine + Indole <=> L-Tryptophan + H2O (R00674, EC 4.2.1.20). Catalysed by tryptophan synthase alpha chain: IVG45_02450; tryptophan synthase beta chain: trpB.
  D-Gluconic acid <=> D-Glucono-1,5-lactone. D-Glucono-1,5-lactone + H2O <=> D-Gluconic acid (R01519, EC 3.1.1.17). Catalysed by gluconolactonase: IVG45_07835.
  O-Phospho-L-serine <=> L-Cysteine. O-Phospho-L-serine + Hydrogen sulfide <=> L-Cysteine + Orthophosphate (R07274, EC 2.5.1.47). Catalysed by cysteine synthase: cysK.
  Tryptamine <=> Indole-3-acetaldehyde. Tryptamine + H2O + Oxygen <=> Indole-3-acetaldehyde + Ammonia + Hydrogen peroxide (R02173, EC 1.4.3.4). Catalysed by monoamine oxidase: IVG45_13935.
  Thymine <=> Thymidine. Thymidine + Orthophosphate <=> Thymine + 2-Deoxy-D-ribose 1-phosphate (R01570, EC 2.4.2.2). Catalysed by purine/pyrimidine-nucleoside phosphorylase: IVG45_08070.
  dTTP <=> dTMP. dTTP + H2O <=> dTMP + Diphosphate (R11323, EC 3.6.1.9, 3.6.1.-). Catalysed by nucleoside triphosphate diphosphatase: mazG; nucleoside triphosphate pyrophosphatase: maf.
  Thymidine <=> dTMP. dTMP + H2O <=> Thymidine + Orthophosphate (R01569, EC 3.1.3.5, 3.1.3.89). Catalysed by 5'-nucleotidase: IVG45_01750; 5'/3'-nucleotidase: surE; 5'-deoxynucleotidase: yfbR.
  7,8-Diaminononanoate <=> 8-Amino-7-(carboxyamino)nonanoate. 7,8-Diaminononanoate + CO2 <=> 8-Amino-7-(carboxyamino)nonanoate (R12933, EC 6.3.3.3). Catalysed by dethiobiotin synthetase: bioD.
  Biotin <=> Biotinyl-5'-AMP. ATP + Biotin <=> Diphosphate + Biotinyl-5'-AMP (R01074, EC 6.3.4.15). Catalysed by BirA family transcriptional regulator, biotin operon repressor / biotin---[acetyl-CoA-carboxylase] ligase: birA (IVG45_05575).
  Biotinyl-5'-AMP <=> Holo-[carboxylase]. Biotinyl-5'-AMP + Apo-[carboxylase] <=> AMP + Holo-[carboxylase] (R05145, EC 6.3.4.15). Catalysed by BirA family transcriptional regulator, biotin operon repressor / biotin---[acetyl-CoA-carboxylase] ligase: birA.
  HCO3- <=> CO2. HCO3- + H+ <=> CO2 + H2O (R10092, EC 4.2.1.1). Catalysed by carbonic anhydrase: IVG45_02940, IVG45_10390, can (IVG45_15385).
  Starch <=> Dextrin. Starch <=> Dextrin + Maltose (R02112, EC 3.2.1.1). Catalysed by alpha-amylase: IVG45_09845; maltose alpha-D-glucosyltransferase / alpha-amylase: treS (IVG45_11900).
  Maltodextrin <=> Maltose. Maltodextrin + H2O <=> Maltose (R11262, EC 3.2.1.1). Catalysed by alpha-amylase: IVG45_09845; maltose alpha-D-glucosyltransferase / alpha-amylase: treS.
  Maltose <=> alpha,alpha-Trehalose (R01557, EC 5.4.99.16). Catalysed by maltose alpha-D-glucosyltransferase / alpha-amylase: treS.
  Maltose <=> D-Glucose. Amylose + n D-Glucose <=> n Maltose (R05196, EC 2.4.1.25). Catalysed by 4-alpha-glucanotransferase: malQ.
  S-Adenosyl-L-homocysteine <=> S-Inosyl-L-homocysteine. S-Adenosyl-L-homocysteine + H2O <=> S-Inosyl-L-homocysteine + Ammonia (R00193, EC 3.5.4.28). Catalysed by 5-methylthioadenosine/S-adenosylhomocysteine deaminase: IVG45_07970.
  7,8-Dihydrobiopterin <=> Biopterin. 7,8-Dihydrobiopterin + NADP+ <=> Biopterin + NADPH + H+ (R12644, EC 1.5.1.33). Catalysed by pteridine reductase: IVG45_20220.
  Tetrahydrobiopterin <=> Biopterin. Tetrahydrobiopterin + 2 NADP+ <=> Biopterin + 2 NADPH + 2 H+ (R01812, EC 1.5.1.33). Catalysed by pteridine reductase: IVG45_20220.
  4a-Hydroxytetrahydrobiopterin <=> Dihydrobiopterin. 4a-Hydroxytetrahydrobiopterin <=> Dihydrobiopterin + H2O (R04734, EC 4.2.1.96). Catalysed by 4a-hydroxytetrahydrobiopterin dehydratase: IVG45_17735.
  Tetrahydrobiopterin <=> 7,8-Dihydrobiopterin. Tetrahydrobiopterin + NADP+ <=> 7,8-Dihydrobiopterin + NADPH + H+ (R11765, EC 1.5.1.3, 1.5.1.33). Catalysed by dihydrofolate reductase: IVG45_19315; pteridine reductase: IVG45_20220.
  O-Acetyl-L-serine <=> S-Sulfo-L-cysteine. O-Acetyl-L-serine + Thiosulfate <=> S-Sulfo-L-cysteine + Acetate (R03132, EC 2.5.1.144). Catalysed by S-sulfo-L-cysteine synthase (O-acetyl-L-serine-dependent): cysM (IVG45_05180).
  Naringenin <=> Naringenin 7-O-beta-D-glucoside. Naringenin 7-O-beta-D-glucoside + H2O <=> Naringenin + beta-D-Glucose (R13081, EC 3.2.1.21). Catalysed by beta-glucosidase: IVG45_13375.
  Tyramine <=> 4-Hydroxyphenylacetaldehyde. Tyramine + H2O + Oxygen <=> 4-Hydroxyphenylacetaldehyde + Ammonia + Hydrogen peroxide (R02382, EC 1.4.3.4). Catalysed by monoamine oxidase: IVG45_13935.
  (S)-4-Hydroxymandelonitrile <=> Dhurrin. Dhurrin + H2O <=> (S)-4-Hydroxymandelonitrile + beta-D-Glucose (R10035, EC 3.2.1.21). Catalysed by beta-glucosidase: IVG45_13375.
  Reduced FMN <=> Dimethylbenzimidazole. Reduced FMN + Oxygen <=> Dimethylbenzimidazole + D-Erythrose 4-phosphate + H2O (R09083, EC 1.13.11.79). Catalysed by 5,6-dimethylbenzimidazole synthase: bluB (IVG45_16690).
  Reduced FMN <=> Prenylated FMNH2. Dimethylallyl phosphate + Reduced FMN <=> Prenylated FMNH2 + Orthophosphate (R11225, EC 2.5.1.129). Catalysed by flavin prenyltransferase: IVG45_20180.
  5,6,7,8-Tetrahydromethanopterin + Formaldehyde <=> 5,10-Methylenetetrahydromethanopterin. 5,6,7,8-Tetrahydromethanopterin + Formaldehyde <=> 5,10-Methylenetetrahydromethanopterin + H2O (R08058, EC 4.2.1.147). Catalysed by 5,6,7,8-tetrahydromethanopterin hydro-lyase: fae (IVG45_03945), fae (IVG45_04040), fae (IVG45_15590).
  Molybdoenzyme molybdenum cofactor <=> Guanylyl molybdenum cofactor. Molybdoenzyme molybdenum cofactor + GTP <=> Guanylyl molybdenum cofactor + Diphosphate (R11581, EC 2.7.7.77). Catalysed by molybdenum cofactor guanylyltransferase: mobA (IVG45_10060).
  Molybdoenzyme molybdenum cofactor <=> Cytidylyl molybdenum cofactor. Molybdoenzyme molybdenum cofactor + CTP <=> Cytidylyl molybdenum cofactor + Diphosphate (R11582, EC 2.7.7.76). Catalysed by molybdenum cofactor cytidylyltransferase: IVG45_21540.
  Dopamine <=> 3,4-Dihydroxyphenylacetaldehyde. Dopamine + H2O + Oxygen <=> 3,4-Dihydroxyphenylacetaldehyde + Ammonia + Hydrogen peroxide (R04300, EC 1.4.3.4). Catalysed by monoamine oxidase: IVG45_13935.
  3-Methoxytyramine <=> 3-Methoxy-4-hydroxyphenylacetaldehyde. 3-Methoxytyramine + H2O + Oxygen <=> 3-Methoxy-4-hydroxyphenylacetaldehyde + Hydrogen peroxide + Ammonia (R04890, EC 1.4.3.4). Catalysed by monoamine oxidase: IVG45_13935.
  Propanoate <=> Propanoyl-CoA. ATP + Propanoate + CoA <=> AMP + Diphosphate + Propanoyl-CoA (R00925, EC 6.2.1.1). Catalysed by acetyl-CoA synthetase: acs.
  Propanoate <=> Propanoyl phosphate. ATP + Propanoate <=> ADP + Propanoyl phosphate (R01353, EC 2.7.2.1). Catalysed by acetate kinase: IVG45_06330.
  myo-Inositol 4-phosphate <=> myo-Inositol. myo-Inositol 4-phosphate + H2O <=> myo-Inositol + Orthophosphate (R01186, EC 3.1.3.25). Catalysed by myo-inositol-1(or 4)-monophosphatase: IVG45_01235, IVG45_21000.
  Glycerone <=> Glycerone phosphate. Phosphoenolpyruvate + Glycerone <=> Pyruvate + Glycerone phosphate (R01012, EC 2.7.1.121). Catalysed by phosphoenolpyruvate---glycerone phosphotransferase subunit DhaK: dhaK (IVG45_06845); phosphoenolpyruvate---glycerone phosphotransferase subunit DhaL: dhaL (IVG45_06840).
  N-Carbamoylputrescine <=> Putrescine. N-Carbamoylputrescine + H2O <=> Putrescine + CO2 + Ammonia (R01152, EC 3.5.1.53). Catalysed by N-carbamoylputrescine amidase: IVG45_21375.
  Carboxyspermidine <=> Spermidine. Carboxyspermidine <=> Spermidine + CO2 (R09081, EC 4.1.1.96). Catalysed by carboxynorspermidine decarboxylase: IVG45_07355.
  L-Noradrenaline <=> 3,4-Dihydroxymandelaldehyde. L-Noradrenaline + H2O + Oxygen <=> 3,4-Dihydroxymandelaldehyde + Ammonia + Hydrogen peroxide (R02532, EC 1.4.3.4). Catalysed by monoamine oxidase: IVG45_13935.
  3,4-Dihydroxymandelaldehyde <=> L-Adrenaline. L-Adrenaline + H2O + Oxygen <=> 3,4-Dihydroxymandelaldehyde + Methylamine + Hydrogen peroxide (R02919, EC 1.4.3.4). Catalysed by monoamine oxidase: IVG45_13935.
  L-Metanephrine <=> 3-Methoxy-4-hydroxyphenylglycolaldehyde. L-Metanephrine + H2O + Oxygen <=> 3-Methoxy-4-hydroxyphenylglycolaldehyde + Hydrogen peroxide + Methylamine (R04894, EC 1.4.3.4). Catalysed by monoamine oxidase: IVG45_13935.
  3,4-Dihydroxymandelaldehyde <=> 3,4-Dihydroxyphenylethyleneglycol. 3,4-Dihydroxyphenylethyleneglycol + NAD+ <=> 3,4-Dihydroxymandelaldehyde + NADH + H+ (R04880, EC 1.1.1.1). Catalysed by alcohol dehydrogenase, propanol-preferring: IVG45_13450.
  L-Normetanephrine <=> 3-Methoxy-4-hydroxyphenylglycolaldehyde. L-Normetanephrine + H2O + Oxygen <=> 3-Methoxy-4-hydroxyphenylglycolaldehyde + Ammonia + Hydrogen peroxide (R04893, EC 1.4.3.4). Catalysed by monoamine oxidase: IVG45_13935.
  Creatinine <=> N-Methylhydantoin. Creatinine + H2O <=> N-Methylhydantoin + Ammonia (R02922, EC 3.5.4.21). Catalysed by cytosine/creatinine deaminase: IVG45_16420.
  L-Glutamate 5-semialdehyde <=> L-Glutamate. L-Glutamate 5-semialdehyde + NAD+ + H2O <=> L-Glutamate + NADH + H+ (R00245, EC 1.2.1.88). Catalysed by RHH-type transcriptional regulator, proline utilization regulon repressor / proline dehydrogenase / delta 1-pyrroline-5-carboxylate dehydrogenase: putA.
  sn-Glycerol 3-phosphate <=> Glycerone phosphate. sn-Glycerol 3-phosphate + NAD+ <=> Glycerone phosphate + NADH + H+ (R00842, EC 1.1.1.94). Catalysed by glycerol-3-phosphate dehydrogenase (NAD(P)+): IVG45_16895.
  sn-Glycerol 3-phosphate <=> Glycerone phosphate. sn-Glycerol 3-phosphate + NADP+ <=> Glycerone phosphate + NADPH + H+ (R00844, EC 1.1.1.94). Catalysed by glycerol-3-phosphate dehydrogenase (NAD(P)+): IVG45_16895.
  sn-Glycerol 3-phosphate <=> 1-Acyl-sn-glycerol 3-phosphate. Acyl phosphate + sn-Glycerol 3-phosphate <=> 1-Acyl-sn-glycerol 3-phosphate + Orthophosphate (R12241, EC 2.3.1.275). Catalysed by acyl phosphate:glycerol-3-phosphate acyltransferase: plsY (IVG45_20235).
  1,2-Diacyl-sn-glycerol <=> Phosphatidate. ATP + 1,2-Diacyl-sn-glycerol <=> ADP + Phosphatidate (R02240, EC 2.7.1.107). Catalysed by diacylglycerol kinase (ATP): IVG45_05125.
  3-(Methylthio)propanoate <=> 1,2-Dihydroxy-5-(methylthio)pent-1-en-3-one. 1,2-Dihydroxy-5-(methylthio)pent-1-en-3-one + Oxygen <=> 3-(Methylthio)propanoate + Formate + CO (R07363, EC 1.13.11.53). Catalysed by 1,2-dihydroxy-3-keto-5-methylthiopentene dioxygenase: IVG45_15755.
  CDP-diacylglycerol <=> Phosphatidylglycerophosphate. CDP-diacylglycerol + sn-Glycerol 3-phosphate <=> CMP + Phosphatidylglycerophosphate (R01801, EC 2.7.8.5). Catalysed by CDP-diacylglycerol---glycerol-3-phosphate 3-phosphatidyltransferase: pgsA (IVG45_02245).
  Cardiolipin <=> Phosphatidylglycerol. Phosphatidylglycerol + Phosphatidylethanolamine <=> Cardiolipin + Ethanolamine (R11062, EC 2.7.8.-). Catalysed by cardiolipin synthase C: IVG45_10110.
  D-Glucose 6-phosphate <=> D-Glucose. ATP + D-Glucose <=> ADP + D-Glucose 6-phosphate (R00299, EC 2.7.1.2). Catalysed by glucokinase: glk.
  D-Glucose 6-phosphate <=> D-Fructose 6-phosphate (R00771, EC 5.3.1.9). Catalysed by glucose-6-phosphate isomerase: pgi.
  D-Ornithine <=> 5-Amino-2-oxopentanoic acid. D-Ornithine + 2-Oxo acid <=> 5-Amino-2-oxopentanoic acid + D-Amino acid (R02459, EC 2.6.1.21). Catalysed by D-alanine transaminase: IVG45_08750.
  Cys-Gly <=> Glycine + L-Cysteine. Cys-Gly + H2O <=> L-Cysteine + Glycine (R00899, EC 3.4.11.1, 3.4.11.2). Catalysed by leucyl aminopeptidase: IVG45_14610; aminopeptidase N: pepN (IVG45_18255).
  Glutathione <=> R-S-Glutathione. RX + Glutathione <=> Halide + R-S-Glutathione (R03522, EC 2.5.1.18). Catalysed by glutathione S-transferase: IVG45_01075, IVG45_05650, IVG45_15845.
  R-S-Cysteinylglycine <=> S-Substituted L-cysteine. R-S-Cysteinylglycine + H2O <=> S-Substituted L-cysteine + Glycine (R04951, EC 3.4.11.1, 3.4.11.2). Catalysed by leucyl aminopeptidase: IVG45_14610; aminopeptidase N: pepN.
  Glutathione disulfide <=> Glutathione. 2 Glutathione + NADP+ <=> Glutathione disulfide + NADPH + H+ (R00115, EC 1.8.1.7). Catalysed by glutathione reductase (NADPH): gorA (IVG45_00700).
  Glutathione disulfide <=> Glutathione. Hydrogen peroxide + 2 Glutathione <=> Glutathione disulfide + 2 H2O (R00274, EC 1.11.1.9). Catalysed by glutathione peroxidase: IVG45_01830.
  Peptide <=> L-Proline. Peptide + H2O <=> L-Proline + Peptide (R00135, EC 3.4.11.5). Catalysed by proline iminopeptidase: pip (IVG45_20175).
  4-Hydroxy-2-oxoglutarate <=> Glyoxylate. 4-Hydroxy-2-oxoglutarate <=> Pyruvate + Glyoxylate (R00470, EC 4.1.3.42). Catalysed by 2-dehydro-3-deoxyphosphogluconate aldolase / (4S)-4-hydroxy-2-oxoglutarate aldolase: IVG45_08455.
  L-Asparagine <=> L-Aspartate. L-Asparagine + H2O <=> L-Aspartate + Ammonia (R00485, EC 3.5.1.1). Catalysed by L-asparaginase: IVG45_19320.
  L-Asparagine <=> L-Aspartate. ATP + L-Aspartate + L-Glutamine + H2O <=> AMP + Diphosphate + L-Asparagine + L-Glutamate (R00578, EC 6.3.5.4). Catalysed by asparagine synthase (glutamine-hydrolysing): IVG45_21300.
  ITP <=> IMP. ITP + H2O <=> IMP + Diphosphate (R00720, EC 3.6.1.66). Catalysed by XTP/dITP diphosphohydrolase: rdgB; nucleoside triphosphate diphosphatase: mazG.
  ITP <=> IDP. ATP + IDP <=> ADP + ITP (R00722, EC 2.7.4.6). Catalysed by nucleoside-diphosphate kinase: ndk.
  Ethanol <=> Acetaldehyde. Ethanol + NADP+ <=> Acetaldehyde + NADPH + H+ (R00746, EC 1.1.1.2). Catalysed by alcohol dehydrogenase (NADP+): IVG45_01960.
  Ethanol <=> Acetaldehyde. Ethanol + NAD+ <=> Acetaldehyde + NADH + H+ (R00754, EC 1.1.1.1). Catalysed by alcohol dehydrogenase, propanol-preferring: IVG45_13450.
  ADP-ribose <=> D-Ribose 5-phosphate. ADP-ribose + H2O <=> AMP + D-Ribose 5-phosphate (R01054, EC 3.6.1.13, 3.6.1.-). Catalysed by ADP-ribose diphosphatase: IVG45_01630; ADP compounds hydrolase: nudE (IVG45_17535).
  5-Methylcytosine <=> Thymine. 5-Methylcytosine + H2O <=> Thymine + Ammonia (R01411, EC 3.5.4.1). Catalysed by cytosine/creatinine deaminase: IVG45_16420.
  Cob(I)alamin <=> Cobamide coenzyme. ATP + Cob(I)alamin <=> Triphosphate + Cobamide coenzyme (R01492, EC 2.5.1.17). Catalysed by cob(I)alamin adenosyltransferase: cobO.
  Deoxycytidine <=> dCMP. dCMP + H2O <=> Deoxycytidine + Orthophosphate (R01664, EC 3.1.3.5, 3.1.3.89). Catalysed by 5'-nucleotidase: IVG45_01750; 5'/3'-nucleotidase: surE; 5'-deoxynucleotidase: yfbR.
  (R)-S-Lactoylglutathione <=> (R)-Lactate. (R)-S-Lactoylglutathione + H2O <=> Glutathione + (R)-Lactate (R01736, EC 3.1.2.6). Catalysed by hydroxyacylglutathione hydrolase: IVG45_03995, gloB (IVG45_22090).
  O-Acetyl-L-homoserine <=> L-Homoserine. Acetyl-CoA + L-Homoserine <=> CoA + O-Acetyl-L-homoserine (R01776, EC 2.3.1.31). Catalysed by homoserine O-succinyltransferase/O-acetyltransferase: IVG45_13215.
  N-Methylhistamine <=> Methylimidazole acetaldehyde. N-Methylhistamine + H2O + Oxygen <=> Methylimidazole acetaldehyde + Ammonia + Hydrogen peroxide (R04674, EC 1.4.3.4). Catalysed by monoamine oxidase: IVG45_13935.
  Nicotinamide-beta-riboside <=> Nicotinamide D-ribonucleotide. Nicotinamide D-ribonucleotide + H2O <=> Nicotinamide-beta-riboside + Orthophosphate (R02323, EC 3.1.3.5). Catalysed by 5'-nucleotidase: IVG45_01750; 5'/3'-nucleotidase: surE.
  Nicotinamide D-ribonucleotide <=> NAD+. NAD+ + H2O <=> AMP + Nicotinamide D-ribonucleotide (R00103, EC 3.6.1.9). Catalysed by nucleoside triphosphate diphosphatase: mazG.
  Nicotinamide D-ribonucleotide <=> NAD+. ATP + Nicotinamide D-ribonucleotide <=> Diphosphate + NAD+ (R00137, EC 2.7.7.18). Catalysed by nicotinate-nucleotide adenylyltransferase: nadD.
  Nicotinamide D-ribonucleotide <=> Nicotinate D-ribonucleotide. Nicotinamide D-ribonucleotide + H2O <=> Nicotinate D-ribonucleotide + Ammonia (R02322, EC 3.5.1.42). Catalysed by nicotinamide-nucleotide amidase: IVG45_17685.
  Deoxyuridine <=> dUMP. dUMP + H2O <=> Deoxyuridine + Orthophosphate (R02102, EC 3.1.3.5, 3.1.3.89). Catalysed by 5'-nucleotidase: IVG45_01750; 5'/3'-nucleotidase: surE; 5'-deoxynucleotidase: yfbR.
  (R)-S-Lactoylglutathione <=> Methylglyoxal. (R)-S-Lactoylglutathione <=> Glutathione + Methylglyoxal (R02530, EC 4.4.1.5). Catalysed by lactoylglutathione lyase: IVG45_16550.
  beta-D-Fructose 6-phosphate <=> alpha-D-Glucose 6-phosphate. alpha-D-Glucose 6-phosphate <=> beta-D-Fructose 6-phosphate (R02740, EC 5.3.1.9). Catalysed by glucose-6-phosphate isomerase: pgi.
  3-Oxoacyl-[acyl-carrier protein] <=> (3R)-3-Hydroxyacyl-[acyl-carrier protein]. (3R)-3-Hydroxyacyl-[acyl-carrier protein] + NADP+ <=> 3-Oxoacyl-[acyl-carrier protein] + NADPH + H+ (R02767, EC 1.1.1.100). Catalysed by 3-oxoacyl-[acyl-carrier protein] reductase: fabG.
  (3R)-3-Hydroxyacyl-[acyl-carrier protein] <=> trans-2,3-Dehydroacyl-[acyl-carrier protein]. (3R)-3-Hydroxyacyl-[acyl-carrier protein] <=> trans-2,3-Dehydroacyl-[acyl-carrier protein] + H2O (R10208, EC 4.2.1.59). Catalysed by 3-hydroxyacyl-[acyl-carrier protein] dehydratase / trans-2-decenoyl-[acyl-carrier protein] isomerase: fabA; 3-hydroxyacyl-[acyl-carrier-protein] dehydratase: fabZ.
  UDP-N-acetylmuramoyl-L-alanine <=> UDP-N-acetylmuramoyl-L-alanyl-D-glutamate. ATP + UDP-N-acetylmuramoyl-L-alanine + D-Glutamate <=> ADP + Orthophosphate + UDP-N-acetylmuramoyl-L-alanyl-D-glutamate (R02783, EC 6.3.2.9). Catalysed by UDP-N-acetylmuramoylalanine--D-glutamate ligase: IVG45_16855.
  UDP-N-acetylmuramoyl-L-alanyl-gamma-D-glutamyl-L-lysine <=> UDPMurNAc(oyl-L-Ala-D-gamma-Glu-L-Lys-D-Ala-D-Ala). ATP + UDP-N-acetylmuramoyl-L-alanyl-gamma-D-glutamyl-L-lysine + D-Alanyl-D-alanine <=> ADP + Orthophosphate + UDPMurNAc(oyl-L-Ala-D-gamma-Glu-L-Lys-D-Ala-D-Ala) (R04573, EC 6.3.2.10). Catalysed by UDP-N-acetylmuramoyl-tripeptide--D-alanyl-D-alanine ligase: IVG45_16865.
  UDPMurNAc(oyl-L-Ala-D-gamma-Glu-L-Lys-D-Ala-D-Ala) <=> MurAc(oyl-L-Ala-D-gamma-Glu-L-Lys-D-Ala-D-Ala)-diphospho-undecaprenol. UDPMurNAc(oyl-L-Ala-D-gamma-Glu-L-Lys-D-Ala-D-Ala) + di-trans,poly-cis-Undecaprenyl phosphate <=> UMP + MurAc(oyl-L-Ala-D-gamma-Glu-L-Lys-D-Ala-D-Ala)-diphospho-undecaprenol (R05629, EC 2.7.8.13). Catalysed by phospho-N-acetylmuramoyl-pentapeptide-transferase: IVG45_16860.
  MurAc(oyl-L-Ala-D-gamma-Glu-L-Lys-D-Ala-D-Ala)-diphospho-undecaprenol <=> Undecaprenyl-diphospho-N-acetylmuramoyl-(N-acetylglucosamine)-L-alanyl-gamma-D-glutamyl-L-lysyl-D-alanyl-D-alanine. MurAc(oyl-L-Ala-D-gamma-Glu-L-Lys-D-Ala-D-Ala)-diphospho-undecaprenol + UDP-N-acetyl-alpha-D-glucosamine <=> Undecaprenyl-diphospho-N-acetylmuramoyl-(N-acetylglucosamine)-L-alanyl-gamma-D-glutamyl-L-lysyl-D-alanyl-D-alanine + UDP (R05662, EC 2.4.1.227). Catalysed by UDP-N-acetylglucosamine--N-acetylmuramyl-(pentapeptide) pyrophosphoryl-undecaprenol N-acetylglucosamine transferase: murG.
  XTP <=> Xanthosine 5'-phosphate. XTP + H2O <=> Xanthosine 5'-phosphate + Diphosphate (R02720, EC 3.6.1.66). Catalysed by XTP/dITP diphosphohydrolase: rdgB.
  5-Hydroxyindoleacetaldehyde <=> Serotonin. Serotonin + H2O + Oxygen <=> 5-Hydroxyindoleacetaldehyde + Ammonia + Hydrogen peroxide (R02908, EC 1.4.3.4). Catalysed by monoamine oxidase: IVG45_13935.
  Pantetheine <=> Pantetheine 4'-phosphate. ATP + Pantetheine <=> ADP + Pantetheine 4'-phosphate (R02971, EC 2.7.1.33). Catalysed by type III pantothenate kinase: IVG45_05570.
  UDP-N-acetylmuramoyl-L-alanine <=> UDP-N-acetylmuramate. ATP + UDP-N-acetylmuramate + L-Alanine <=> ADP + Orthophosphate + UDP-N-acetylmuramoyl-L-alanine (R03193, EC 6.3.2.8). Catalysed by UDP-N-acetylmuramate--alanine ligase: murC (IVG45_16840).
  3'-AMP <=> Adenosine. 3'-AMP + H2O <=> Adenosine + Orthophosphate (R01562, EC 3.1.3.6). Catalysed by 5'/3'-nucleotidase: surE.
  3'-UMP <=> Uridine. 3'-UMP + H2O <=> Uridine + Orthophosphate (R01877, EC 3.1.3.6). Catalysed by 5'/3'-nucleotidase: surE.
  Cyanate <=> Carbamate. Cyanate + H+ + HCO3- <=> CO2 + Carbamate (R03546, EC 4.2.1.104). Catalysed by cyanate lyase: cynS (IVG45_02105).
  Carbamate <=> Carbamoyl phosphate. ATP + Carbamate <=> ADP + Carbamoyl phosphate (R01395, EC 6.3.5.5). Catalysed by carbamoyl-phosphate synthase large subunit: carB, IVG45_20345; carbamoyl-phosphate synthase small subunit: carA.
  L-Selenocysteine <=> L-Alanine + Hydrogen selenide. L-Selenocysteine + Reduced acceptor <=> Hydrogen selenide + L-Alanine + Acceptor (R03599, EC 4.4.1.16). Catalysed by cysteine desulfurase / selenocysteine lyase: IVG45_07875, IVG45_12935.
  Hydrogen selenide <=> Selenophosphoric acid. ATP + Hydrogen selenide + H2O <=> AMP + Selenophosphoric acid + Orthophosphate (R03595, EC 2.7.9.3). Catalysed by selenide, water dikinase: selD (IVG45_01290).
  Glutaminyl-tRNA <=> L-Glutamine. ATP + L-Glutamine + tRNA(Gln) <=> AMP + Diphosphate + Glutaminyl-tRNA (R03652, EC 6.1.1.18). Catalysed by glutaminyl-tRNA synthetase: IVG45_09670.
  Aminoacetone <=> Methylglyoxal. Aminoacetone + H2O + Oxygen <=> Methylglyoxal + Ammonia + Hydrogen peroxide (R02529, EC 1.4.3.4). Catalysed by monoamine oxidase: IVG45_13935.
  Phylloquinone <=> Phylloquinol. Phylloquinone + NADH + H+ <=> Phylloquinol + NAD+ (R03816, EC 1.6.5.2). Catalysed by NAD(P)H dehydrogenase (quinone): wrbA.
  Glutaminyl-tRNA <=> L-Glutamyl-tRNA(Gln). Glutaminyl-tRNA + L-Glutamate + Orthophosphate + ADP <=> L-Glutamyl-tRNA(Gln) + L-Glutamine + ATP + H2O (R03905, EC 6.3.5.7). Catalysed by aspartyl-tRNA(Asn)/glutamyl-tRNA(Gln) amidotransferase subunit A: gatA (IVG45_13575); aspartyl-tRNA(Asn)/glutamyl-tRNA(Gln) amidotransferase subunit B: gatB (IVG45_13565); aspartyl-tRNA(Asn)/glutamyl-tRNA(Gln) amidotransferase subunit C: gatC (IVG45_13580).
  3'-CMP <=> Cytidine. 3'-CMP + H2O <=> Cytidine + Orthophosphate (R02370, EC 3.1.3.6). Catalysed by 5'/3'-nucleotidase: surE.
  Phenylpropanoate <=> cis-3-(Carboxy-ethyl)-3,5-cyclo-hexadiene-1,2-diol. Phenylpropanoate + Oxygen + NADH + H+ <=> cis-3-(Carboxy-ethyl)-3,5-cyclo-hexadiene-1,2-diol + NAD+ (R06782, EC 1.14.12.19). Catalysed by 3-phenylpropionate/trans-cinnamate dioxygenase ferredoxin component: IVG45_12920.
  5-Hydroxykynurenamine <=> 4,6-Dihydroxyquinoline. 5-Hydroxykynurenamine + H2O + Oxygen <=> 4,6-Dihydroxyquinoline + Ammonia + Hydrogen peroxide + H2O (R04908, EC 1.4.3.4). Catalysed by monoamine oxidase: IVG45_13935.
  Selenohomocysteine <=> L-Selenomethionine. Selenohomocysteine + 5-Methyltetrahydropteroyltri-L-glutamate <=> L-Selenomethionine + Tetrahydropteroyltri-L-glutamate (R09365, EC 2.1.1.13). Catalysed by 5-methyltetrahydrofolate--homocysteine methyltransferase: metH.
  L-Selenomethionine <=> Selenomethionyl-tRNA(Met). ATP + L-Selenomethionine + tRNA(Met) <=> AMP + Diphosphate + Selenomethionyl-tRNA(Met) (R04773, EC 6.1.1.10). Catalysed by methionyl-tRNA synthetase: metG (IVG45_21745).
  Guanosine 3'-phosphate <=> Guanosine. Guanosine 3'-phosphate + H2O <=> Guanosine + Orthophosphate (R02148, EC 3.1.3.6). Catalysed by 5'/3'-nucleotidase: surE.
  trans-3-Chloroallyl aldehyde <=> trans-3-Chloro-2-propene-1-ol. trans-3-Chloro-2-propene-1-ol + NAD+ <=> trans-3-Chloroallyl aldehyde + NADH + H+ (R05233, EC 1.1.1.1). Catalysed by alcohol dehydrogenase, propanol-preferring: IVG45_13450.
  cis-3-Chloroallyl aldehyde <=> cis-3-Chloro-2-propene-1-ol. cis-3-Chloro-2-propene-1-ol + NAD+ <=> cis-3-Chloroallyl aldehyde + NADH + H+ (R05234, EC 1.1.1.1). Catalysed by alcohol dehydrogenase, propanol-preferring: IVG45_13450.
  Chloroacetaldehyde <=> 2-Chloroethanol. 2-Chloroethanol + 2 Ferricytochrome cL <=> Chloroacetaldehyde + 2 Ferrocytochrome cL + 2 H+ (R09128, EC 1.1.2.7). Catalysed by methanol dehydrogenase (cytochrome c) subunit 1: IVG45_11205; methanol dehydrogenase (cytochrome c) subunit 2: IVG45_11190.
  Cobalt-precorrin 3 <=> Cobalt-precorrin 4. Cobalt-precorrin 3 + S-Adenosyl-L-methionine <=> Cobalt-precorrin 4 + S-Adenosyl-L-homocysteine (R05809, EC 2.1.1.131). Catalysed by precorrin-3B C17-methyltransferase / cobalt-factor III methyltransferase: cobJ.
  L-Allothreonine <=> Glycine. L-Allothreonine <=> Glycine + Acetaldehyde (R06171, EC 4.1.2.48). Catalysed by threonine aldolase: IVG45_08985.
  Ethanol <=> Acetaldehyde. Ethanol + 2 Ferricytochrome cL <=> Acetaldehyde + 2 Ferrocytochrome cL + 2 H+ (R09127, EC 1.1.2.7). Catalysed by methanol dehydrogenase (cytochrome c) subunit 1: IVG45_11205; methanol dehydrogenase (cytochrome c) subunit 2: IVG45_11190.
  Linamarin <=> Acetone cyanohydrin. Linamarin + H2O <=> Acetone cyanohydrin + beta-D-Glucose (R10040, EC 3.2.1.21). Catalysed by beta-glucosidase: IVG45_13375.
  Maltose 6'-phosphate <=> Maltose. Maltose 6'-phosphate + H2O <=> Maltose + Orthophosphate (R10486, EC 3.1.3.90). Catalysed by maltose 6'-phosphate phosphatase: IVG45_07595.
  (S)-2-Aminobutanoate <=> 2-Oxobutanoate. (S)-2-Aminobutanoate + 2-Oxoglutarate <=> 2-Oxobutanoate + L-Glutamate (R10991, EC 2.6.1.42). Catalysed by branched-chain amino acid aminotransferase: IVG45_04335, ilvE.
  (S)-2-Aminobutanoate <=> gamma-L-Glutamyl-L-2-aminobutyrate. ATP + L-Glutamate + (S)-2-Aminobutanoate <=> ADP + Orthophosphate + gamma-L-Glutamyl-L-2-aminobutyrate (R10993, EC 6.3.2.2). Catalysed by glutamate---cysteine ligase: IVG45_13785.
  gamma-L-Glutamyl-L-2-aminobutyrate <=> Ophthalmate. ATP + gamma-L-Glutamyl-L-2-aminobutyrate + Glycine <=> ADP + Orthophosphate + Ophthalmate (R10994, EC 6.3.2.3). Catalysed by glutathione synthase: gshB.
  Acyl-[acyl-carrier protein] <=> Acyl phosphate. Acyl-[acyl-carrier protein] + Orthophosphate <=> Acyl phosphate + Acyl-carrier protein (R12240, EC 2.3.1.274). Catalysed by phosphate acyltransferase: plsX (IVG45_12595).
  Daidzin <=> Daidzein. Daidzin + H2O <=> Daidzein + beta-D-Glucose (R13051, EC 3.2.1.21). Catalysed by beta-glucosidase: IVG45_13375.
  Acyl-[acyl-carrier protein] + Malonyl-[acyl-carrier protein] <=> 3-Oxoacyl-[acyl-carrier protein] + CO2 + Acyl-carrier protein (R02768, EC 2.3.1.179, 2.3.1.41). Catalysed by 3-oxoacyl-[acyl-carrier-protein] synthase I: fabB, IVG45_15145, IVG45_19185; 3-oxoacyl-[acyl-carrier-protein] synthase II: IVG45_15160, fabF.

Other genes on the map
  petA (IVG45_17760): ubiquinol-cytochrome c reductase iron-sulfur subunit [K00411; EC 7.1.1.8]
  IVG45_17755: cytochrome bc complex cytochrome b subunit [K00412]
  IVG45_17750: cytochrome c1 [K00413]
  cydX (IVG45_21620): cytochrome bd-I oxidase subunit CydX [K00424; EC 7.1.1.7]
  IVG45_00985: hypothetical protein [K02109]
  IVG45_12745: F0F1 ATP synthase subunit delta [K02109]
  IVG45_00990: alternate F1F0 ATPase, F1 subunit alpha [K02111; EC 7.1.2.2, 7.2.2.1]
  IVG45_12750: F0F1 ATP synthase subunit alpha [K02111; EC 7.1.2.2, 7.2.2.1]
  IVG45_15930: F0F1 ATP synthase subunit alpha [K02111; EC 7.1.2.2, 7.2.2.1]
  IVG45_00955: F0F1 ATP synthase subunit beta [K02112; EC 7.1.2.2, 7.2.2.1]
  IVG45_12720: F0F1 ATP synthase subunit beta [K02112; EC 7.1.2.2, 7.2.2.1]
  atpD (IVG45_15920): F0F1 ATP synthase subunit beta [K02112; EC 7.1.2.2, 7.2.2.1]
  IVG45_15935: F0F1 ATP synthase subunit delta [K02113]
  IVG45_00960: F0F1 ATP synthase subunit epsilon [K02114]
  IVG45_12725: F0F1 ATP synthase subunit epsilon [K02114]
  IVG45_15915: F0F1 ATP synthase subunit epsilon [K02114]
  IVG45_00995: F0F1 ATP synthase subunit gamma [K02115]
  IVG45_12755: F0F1 ATP synthase subunit gamma [K02115]
  atpG (IVG45_15925): F0F1 ATP synthase subunit gamma [K02115]
  IVG45_00765: V-type ATP synthase subunit [K02117; EC 7.1.2.2, 7.2.2.1]
  IVG45_05285: V-type ATP synthase subunit [K02117; EC 7.1.2.2, 7.2.2.1]
  IVG45_00735: V-type ATP synthase subunit [K02118]
  IVG45_05315: V-type ATP synthase subunit [K02118]
  IVG45_00740: V-type ATP synthase subunit [K02120]
  IVG45_05310: V-type ATP synthase subunit [K02120]
  IVG45_00755: hypothetical protein [K02121]
  IVG45_05295: hypothetical protein [K02121]
  IVG45_00745: ATPase V [K02123]
  IVG45_05305: ATPase [K02123]
  IVG45_00750: ATP synthase subunit [K02124]
  IVG45_05300: ATP synthase subunit [K02124]
  IVG45_10560: cytochrome c oxidase assembly protein [K02258]
  IVG45_09085: b(o/a)3-type cytochrome-c oxidase subunit 1 [K02274; EC 7.1.1.9]
  ctaD (IVG45_10565): cytochrome c oxidase subunit I [K02274; EC 7.1.1.9]
  coxB (IVG45_10570): cytochrome c oxidase subunit II [K02275; EC 7.1.1.9]
  IVG45_10555: cytochrome c oxidase subunit 3 [K02276; EC 7.1.1.9]
  waaC (IVG45_04345): lipopolysaccharide heptosyltransferase I [K02841; EC 2.4.99.23]
  waaF (IVG45_04340): lipopolysaccharide heptosyltransferase II [K02843; EC 2.4.99.24]
  IVG45_14760: glycosyltransferase family 4 protein [K02844; EC 2.4.1.-]
  rfaQ (IVG45_14755): putative lipopolysaccharide heptosyltransferase III [K02849; EC 2.4.99.25]
  IVG45_16875: penicillin-binding protein 2 [K03587; EC 3.4.16.4]
  mtgA (IVG45_15735): monofunctional biosynthetic peptidoglycan transglycosylase [K03814; EC 2.4.99.28]
  IVG45_14375: NAD(P)/FAD-dependent oxidoreductase [K03885; EC 1.6.5.9]
  mrcB (IVG45_08590): penicillin-binding protein 1B [K05365; EC 2.4.99.28, 3.4.16.4]
  IVG45_16970: penicillin-binding protein 1A [K05366; EC 2.4.99.28, 3.4.16.4]
  mrdA (IVG45_13600): penicillin-binding protein 2 [K05515; EC 3.4.16.4]
  IVG45_08755: D-alanyl-D-alanine carboxypeptidase [K07258; EC 3.4.16.4]
  IVG45_13235: D-alanyl-D-alanine carboxypeptidase [K07258; EC 3.4.16.4]
  crtI (IVG45_20685): phytoene desaturase [K10210; EC 1.14.99.44]
  moxJ (IVG45_11200): methanol oxidation system protein MoxJ [K16254]
  moxG (IVG45_11195): cytochrome c(L), periplasmic [K16255]
  IVG45_11165: nonribosomal peptide synthetase MxaA [K16256]
  IVG45_11160: VWA domain-containing protein [K16257]
  IVG45_11155: MxaK protein [K16258]
  IVG45_11150: VWA domain-containing protein [K16259]
  IVG45_11215: SRPBCC family protein [K16260]

Modules complete in this genome
  Valine/isoleucine biosynthesis, pyruvate => valine / 2-oxobutanoate => isoleucine (M00019)
  Serine biosynthesis, glycerate-3P => serine (M00020)
  Cysteine biosynthesis, serine => cysteine (M00021)
  Shikimate pathway, phosphoenolpyruvate + erythrose-4P => chorismate (M00022)
  Tryptophan biosynthesis, chorismate => tryptophan (M00023)
  Tetrahydrofolate biosynthesis, GTP => THF (M00126)
  Histidine biosynthesis, PRPP => histidine (M00026)
  Ornithine biosynthesis, glutamate => ornithine (M00028)
  De novo purine biosynthesis, PRPP + glutamine => IMP (M00048)
  Adenine ribonucleotide biosynthesis, IMP => ADP,ATP (M00049)
  Guanine ribonucleotide biosynthesis, IMP => GDP,GTP (M00050)
  Pyrimidine ribonucleotide biosynthesis, UMP => UDP/UTP,CDP/CTP (M00052)
  CMP-KDO biosynthesis, ribulose-5P => CMP-KDO (M00063)
  ADP-LDmanHep biosynthesis, sedoheptulose-7P => ADP-LDmanHep (M00064)
  C1-unit interconversion, prokaryotes (M00140)
  Cytochrome bd ubiquinol oxidase (M00153)
  Succinate dehydrogenase, prokaryotes (M00149)
  Citrate cycle, first carbon oxidation, oxaloacetate => 2-oxoglutarate (M00010)
  Citrate cycle, second carbon oxidation, 2-oxoglutarate => oxaloacetate (M00011)
  Glycolysis, core module involving three-carbon compounds (M00002)
  Pentose phosphate pathway (Pentose phosphate cycle) (M00004)
  PRPP biosynthesis, ribose-5P => PRPP (M00005)
  Pentose phosphate pathway, oxidative phase, glucose-6P => ribulose-5P (M00006)
  NAD biosynthesis, aspartate => quinolinate => NAD (M00115)
  Glutathione biosynthesis, glutamate => glutathione (M00118)
  Pantothenate biosynthesis, valine/L-aspartate => pantothenate (M00119)
  Pentose phosphate pathway, non-oxidative phase, fructose-6P => ribose-5P (M00007)
  Entner-Doudoroff pathway, glucose-6P => glyceraldehyde-3P + pyruvate (M00008)
  Citrate cycle (TCA cycle, Krebs cycle) (M00009)
  Proline biosynthesis, glutamate => proline (M00015)
  Lysine biosynthesis, succinyl-DAP pathway, aspartate => lysine (M00016)
  Coenzyme A biosynthesis, pantothenate => CoA (M00120)
  Cobalamin biosynthesis, cobyrinate a,c-diamide => cobalamin (M00122)
  Biotin biosynthesis, pimeloyl-ACP/CoA => biotin (M00123)
  Assimilatory sulfate reduction, sulfate => H2S (M00176)
  Isoleucine biosynthesis, pyruvate => 2-oxobutanoate (M00535)
  Cytochrome bc1 complex respiratory unit (M00151)
  Cytochrome c oxidase, prokaryotes (M00155)
  UDP-Glc biosynthesis, Glc => UDP-Glc (M00549)
  Glycine cleavage system (M00621)
  Trehalose biosynthesis, D-glucose-1P => trehalose (M00565)
  Isoleucine biosynthesis, threonine => 2-oxobutanoate => isoleucine (M00570)
  F-type ATPase, prokaryotes and chloroplasts (M00157)
  Phosphate acetyltransferase-acetate kinase pathway, acetyl-CoA => acetate (M00579)
  Leucine biosynthesis, 2-oxoisovalerate => 2-oxoisocaproate (M00432)
  Methane oxidation, methanotroph, methane => formaldehyde (M00174)
  Fatty acid biosynthesis, initiation (M00082)
  Fatty acid biosynthesis, elongation (M00083)
  CAM (Crassulacean acid metabolism), dark (M00168)
  Pyruvate oxidation, pyruvate => acetyl-CoA (M00307)
  Phosphatidylethanolamine (PE) biosynthesis, PA => PS => PE (M00093)
  Nitrogen fixation, nitrogen => ammonia (M00175)
  Arginine biosynthesis, ornithine => arginine (M00844)
  dTDP-L-Rha biosynthesis, Glc-1P => dTDP-L-Rha (M00793)
  Glycogen biosynthesis, glucose-1P => glycogen/starch (M00854)
  Lipoic acid biosynthesis, plants and bacteria, octanoyl-ACP => dihydrolipoyl-E2/H (M00881)
  Molybdenum cofactor biosynthesis, GTP => molybdenum cofactor (M00880)
  Proline degradation, proline => glutamate (M00970)
  Guanine ribonucleotide degradation, GMP => Urate (M00959)
  UDP-GlcNAc biosynthesis, prokaryotes, Fru-6P => UDP-GlcNAc (M00909)
  Adenine ribonucleotide degradation, AMP => Urate (M00958)
  UDP-MurNAc biosynthesis, Fru-6P => UDP-MurNAc (M00995)
  GDP-L-Fuc biosynthesis, GDP-Man => GDP-L-Fuc (M01016)
  PreQ1 biosynthesis, GTP => 7-Aminomethyl-7-deazaguanine (M00988)
  UDP-GlcA/GalA biosynthesis, UDP-Glc => UDP-GlcA => UDP-GalA (M00999)
  GDP-D-Rha4N biosynthesis, Fru-6P => GDP-D-Rha4N (M01006)
  UDP-MurNAc biosynthesis, anhMurNAc => UDP-MurNAc (M00996)
  Sulfide oxidation, sulfide => sulfur (M00985)
  GDP-Man biosynthesis, Fru-6P => GDP-Man (M01000)
